One subsystem of 1520808.0 (lanl/friendlyNets), a genome-scale metabolic model of Butyrivibrio sp. INlla14: 13 reactions and 12 genes.
The model file names no subsystems; reactions are grouped by the subsystem or pathway that their identifiers have in BiGG, VMH, KEGG or MetaCyc, so a group may be only a fragment of its pathway.

reaction | equation | compartment | EC | gene rule | PMID
NAD+ phosphohydrolase | H2O + NAD → AMP + 2 H+ + Nicotinamide ribonucleotide | cytosol | 3.6.1.22, 3.6.1.9 | SCY36327.1 | -
Nicotinamide ribonucleotide phosphohydrolase | Nicotinamide ribonucleotide + H2O → N-Ribosylnicotinamide + Phosphate | cytosol | 3.1.3.5 | SCY63875.1 or SCX91643.1 | -
N-Ribosylnicotinamide:orthophosphate ribosyltransferase | Phosphate + N-Ribosylnicotinamide ⇌ H+ + Nicotinamide + Ribose 1-phosphate | cytosol | 2.4.2.1 | SCY70531.1 or SCX90859.1 | -
Nicotinamide amidohydrolase | Nicotinamide + H2O → Niacin + NH3 | cytosol | 3.5.1.19, 3.5.1.4 | SCY46550.1 | -
nicotinic acid mononucleotide pyrophosphorylase | H2O + ATP + PRPP + Niacin → ADP + Phosphate + PPi + H+ + Nicotinate ribonucleotide | cytosol | 2.4.2.11, 6.3.4.21 | SCY46585.1 | -
Nicotinate D-ribonucleotide phosphohydrolase | Nicotinate ribonucleotide + H2O → Nicotinate D-ribonucleoside + Phosphate | cytosol | 3.1.3.5 | SCY63875.1 or SCX85707.1 or SCX91643.1 | -
Nicotinate D-ribonucleoside:orthophosphate ribosyltransferase | Phosphate + Nicotinate D-ribonucleoside ⇌ H+ + Niacin + Ribose 1-phosphate | cytosol | 2.4.2.1 | SCY70531.1 or SCX90859.1 | -
Nicotinate D-ribonucleotide:diphosphate phosphoribosyltransferase | PPi + Nicotinate ribonucleotide ⇌ PRPP + Niacin | cytosol | 2.4.2.11 | SCY46585.1 | -
ATP:nicotinamide-nucleotide adenylyltransferase | ATP + Nicotinate ribonucleotide ⇌ Deamido-NAD + PPi | cytosol | 2.7.7.1, 2.7.7.18 | SCY67686.1 | -
deamido-NAD+:ammonia ligase (AMP-forming) | ATP + NH3 + Deamido-NAD → NAD + PPi + AMP + 2 H+ | cytosol | 6.3.1.5, 6.3.5.1 | SCY46597.1 | -
ATP:N-ribosylnicotinamide 5'-phosphotransferase | ATP + N-Ribosylnicotinamide → ADP + H+ + Nicotinamide ribonucleotide | cytosol | 2.7.1.22 | SCY46567.1 | -
ATP:nicotinamide-nucleotide adenylyltransferase | ATP + Nicotinamide ribonucleotide → NAD + PPi | cytosol | 2.7.7.1, 2.7.7.18 | SCY67686.1 or SCY46567.1 | -
ATP:NAD+ 2'-phosphotransferase | ATP + NAD → NADP + ADP + H+ | cytosol | 2.7.1.23 | SCY51675.1 | -

Subsystem: Nicotinate and nicotinamide metabolism